ecoli_k12_genome (kshitijtandon/fisabio-gapseq-workshop): ammonia assimilation cycle III
Organism: an organism or community that the file does not name
5 reactions and 4 genes.

1. D-Glutamine amidohydrolase, EC 3.5.1.38, 3.5.1.2
   H2O + D-Glutamine -> NH3 + D-Glutamate  (cytosol)
   Genes: NP_416527.1
   KEGG R01579; MetaNetX MNXR107063

2. glutamine synthetase, putative, EC 6.3.1.2
   NH3 + ATP + Undecaprenyl-diphospho-N-acetylmuramoyl-(N-acetylglucosamine)-L-alanyl-D-glutamyl-L-lysyl-D-alanyl-D-alanine -> Phosphate + H+ + ADP + Undecaprenyl-diphospho-N-acetylmuramoyl-(N-acetylglucosamine)-L-alanyl-D-glutaminyl-L-lysyl-D-alanyl-D-alanine  (cytosol)
   Genes: NP_418306.1

3. glutamine synthetase, putative, EC 6.3.1.2
   NH3 + ATP + Undecaprenyl-diphospho-N-acetylmuramoyl--N-acetylglucosamine-L-ala-D-glu-meso-2-6-diaminopimeloyl-D-ala-D-ala -> Phosphate + H+ + ADP + Undecaprenyl-diphospho-N-acetylmuramoyl-(N-acetylglucosamine)-L-alanyl-D-glutaminyl-meso-2,6-diaminopimeloyl-D-alanyl-D-alanine  (cytosol)
   Genes: NP_418306.1

4. L-Glutamate:ammonia ligase (ADP-forming), EC 6.3.1.2
   NH3 + ATP + L-Glutamate -> Phosphate + H+ + ADP + L-Glutamine  (cytosol)
   Genes: NP_418306.1
   KEGG R00253; MetaNetX MNXR100024

5. L-Glutamine amidohydrolase, EC 6.3.5.5, 2.7.2.9
   H2O + L-Glutamine -> NH3 + L-Glutamate  (cytosol)
   Genes: NP_414573.1 and NP_414574.1 and NP_416527.1
   KEGG R00256; MetaNetX MNXR100030